One subsystem of AGORA2 Bacillus cereus BAG1O 1, a genome-scale metabolic model of Bacillus cereus BAG1O 1, version 2.01: 196 reactions and 266 genes (part 2 of 2).

96. Transport of Glycylleucine by the Apical Pept1 Amino Acid Transporters
   Glycylleucine [extracellular space] + proton [extracellular space] → Glycylleucine [cytosol] + proton [cytosol]
   Genes: (IC7_RS13170 or IC7_RS16765 or IC7_RS18020 or IC7_RS13340) or (IC7_RS13330 or IC7_RS16220 or IC7_RS24035 or IC7_RS16755 or IC7_RS23155 or IC7_RS13160 or IC7_RS18010) or (IC7_RS18015 or IC7_RS16760 or IC7_RS15380 or IC7_RS13335 or IC7_RS13165) or (IC7_RS02830 or IC7_RS13175 or IC7_RS13190 or IC7_RS16745 or IC7_RS21880 or IC7_RS18030 or IC7_RS13185 or IC7_RS16405 or IC7_RS13315 or IC7_RS21125 or IC7_RS02835 or IC7_RS29205 or IC7_RS26190 or IC7_RS18000 or IC7_RS02840 or IC7_RS26375 or IC7_RS15360 or IC7_RS13320)

97. Glycyl-L-methionine transport via ABC system
   ATP [cytosol] + Glycyl-L-methionine [extracellular space] + Water [cytosol] → ADP [cytosol] + Glycyl-L-methionine [cytosol] + proton [cytosol] + hydrogenphosphate [cytosol]
   Genes: (IC7_RS13340 or IC7_RS16765 or IC7_RS18020 or IC7_RS13170) or (IC7_RS13160 or IC7_RS23155 or IC7_RS18010 or IC7_RS16220 or IC7_RS13330 or IC7_RS16755 or IC7_RS24035) or (IC7_RS13335 or IC7_RS15380 or IC7_RS13165 or IC7_RS18015 or IC7_RS16760) or (IC7_RS02830 or IC7_RS16745 or IC7_RS13175 or IC7_RS13190 or IC7_RS18000 or IC7_RS02840 or IC7_RS15360 or IC7_RS13320 or IC7_RS26375 or IC7_RS13185 or IC7_RS16405 or IC7_RS21125 or IC7_RS13315 or IC7_RS21880 or IC7_RS18030 or IC7_RS29205 or IC7_RS02835 or IC7_RS26190)

98. Glycyl-L-phenylalanine transport via ABC system
   ATP [cytosol] + Glycylphenylalanine [extracellular space] + Water [cytosol] → ADP [cytosol] + Glycylphenylalanine [cytosol] + proton [cytosol] + hydrogenphosphate [cytosol]
   Genes: (IC7_RS13170 or IC7_RS16765 or IC7_RS18020 or IC7_RS13340) or (IC7_RS13160 or IC7_RS23155 or IC7_RS18010 or IC7_RS16220 or IC7_RS13330 or IC7_RS16755 or IC7_RS24035) or (IC7_RS16760 or IC7_RS18015 or IC7_RS13165 or IC7_RS15380 or IC7_RS13335) or (IC7_RS15360 or IC7_RS13320 or IC7_RS26375 or IC7_RS18000 or IC7_RS02840 or IC7_RS02835 or IC7_RS29205 or IC7_RS26190 or IC7_RS16405 or IC7_RS13185 or IC7_RS13315 or IC7_RS21125 or IC7_RS21880 or IC7_RS18030 or IC7_RS16745 or IC7_RS13175 or IC7_RS13190 or IC7_RS02830)

99. Glycyl-L-proline transport via ABC system
   ATP [cytosol] + Glycylproline [extracellular space] + Water [cytosol] → ADP [cytosol] + Glycylproline [cytosol] + proton [cytosol] + hydrogenphosphate [cytosol]
   Genes: (IC7_RS13340 or IC7_RS18020 or IC7_RS16765 or IC7_RS13170) or (IC7_RS23155 or IC7_RS13160 or IC7_RS18010 or IC7_RS13330 or IC7_RS16220 or IC7_RS24035 or IC7_RS16755) or (IC7_RS18015 or IC7_RS16760 or IC7_RS13335 or IC7_RS15380 or IC7_RS13165) or (IC7_RS26375 or IC7_RS13320 or IC7_RS15360 or IC7_RS02840 or IC7_RS18000 or IC7_RS26190 or IC7_RS29205 or IC7_RS02835 or IC7_RS18030 or IC7_RS21880 or IC7_RS21125 or IC7_RS13315 or IC7_RS13185 or IC7_RS16405 or IC7_RS13190 or IC7_RS13175 or IC7_RS16745 or IC7_RS02830)

100. Glycyl-L-tyrosine transport via ABC system
   ATP [cytosol] + Glycyl-L-tyrosine [extracellular space] + Water [cytosol] → ADP [cytosol] + Glycyl-L-tyrosine [cytosol] + proton [cytosol] + hydrogenphosphate [cytosol]
   Genes: (IC7_RS13170 or IC7_RS18020 or IC7_RS16765 or IC7_RS13340) or (IC7_RS13330 or IC7_RS16220 or IC7_RS24035 or IC7_RS16755 or IC7_RS23155 or IC7_RS13160 or IC7_RS18010) or (IC7_RS18015 or IC7_RS16760 or IC7_RS15380 or IC7_RS13335 or IC7_RS13165) or (IC7_RS13320 or IC7_RS15360 or IC7_RS26375 or IC7_RS02840 or IC7_RS18000 or IC7_RS26190 or IC7_RS02835 or IC7_RS29205 or IC7_RS13315 or IC7_RS21125 or IC7_RS16405 or IC7_RS13185 or IC7_RS18030 or IC7_RS21880 or IC7_RS16745 or IC7_RS13190 or IC7_RS13175 or IC7_RS02830)

101. Glycine Reversible Transport via Proton Symport
   Glycine [extracellular space] + proton [extracellular space] ⇌ Glycine [cytosol] + proton [cytosol]
   Genes: 1053167.3.616_7.peg

102. H2O Transport via Diffusion
   Water [extracellular space] ⇌ Water [cytosol]

103. h2s transport (diffusion)
   Hydrogen sulfide [extracellular space] ⇌ Hydrogen sulfide [cytosol]

104. Heme transport via ABC system, EC 3.6.3.41
   ATP [cytosol] + Water [cytosol] + Protoheme [extracellular space] → ADP [cytosol] + proton [cytosol] + Protoheme [cytosol] + hydrogenphosphate [cytosol]

105. hexanesulfonate transport via ABC system
   ATP [cytosol] + Water [cytosol] + hexanesulfonate [extracellular space] → ADP [cytosol] + proton [cytosol] + hexanesulfonate [cytosol] + hydrogenphosphate [cytosol]
   Genes: IC7_RS26550 and IC7_RS26555 and IC7_RS26545

106. Mercury (Hg+2) ABC transporter
   ATP [cytosol] + Water [cytosol] + Hg2+ [cytosol] → ADP [cytosol] + proton [cytosol] + Hg2+ [extracellular space] + hydrogenphosphate [cytosol]
   Genes: IC7_RS14365 or IC7_RS03780

107. L-histidine reversible transport via proton symport
   proton [extracellular space] + L-histidine [extracellular space] ⇌ proton [cytosol] + L-histidine [cytosol]

108. Hypoxanthine Transport
   Hypoxanthine [extracellular space] ⇌ Hypoxanthine [cytosol]
   Genes: IC7_RS15960 or IC7_RS15540

109. L-isoleucine transport via ABC system
   ATP [cytosol] + Water [cytosol] + L-isoleucine [extracellular space] → ADP [cytosol] + proton [cytosol] + L-isoleucine [cytosol] + hydrogenphosphate [cytosol]
   Genes: 1053167.3.1794_22.peg or 1053167.3.1795_25.peg or 1053167.3.1796_24.peg or 1053167.3.1797_23.peg or 1053167.3.1798_26.peg

110. L-isoleucine reversible transport via proton symport
   proton [extracellular space] + L-isoleucine [extracellular space] ⇌ proton [cytosol] + L-isoleucine [cytosol]
   Genes: IC7_RS21300 or IC7_RS21985 or IC7_RS19380 or IC7_RS07885 or IC7_RS15520 or IC7_RS30075 or IC7_RS16230

111. Transport of L-Isoleucine  via Sodium Symport
   L-isoleucine [extracellular space] + Sodium [extracellular space] → L-isoleucine [cytosol] + Sodium [cytosol]
   Genes: 1053167.3.1377_27.peg or 1053167.3.1775_27.peg or 1053167.3.1913_27.peg or 1053167.3.3608_27.peg or 1053167.3.5288_27.peg or 1053167.3.613_27.peg or 1053167.3.735_27.peg

112. isethionate transport via ABC system
   ATP [cytosol] + Water [cytosol] + Isethionic acid [extracellular space] → ADP [cytosol] + proton [cytosol] + Isethionic acid [cytosol] + hydrogenphosphate [cytosol]
   Genes: IC7_RS26545 and IC7_RS26555 and IC7_RS26550

113. Isoniazid permease
   Isoniazid [extracellular space] ⇌ Isoniazid [cytosol]

114. L-cysteate transport via ABC system
   L-cysteate(1-) [extracellular space] + ATP [cytosol] + Water [cytosol] → L-cysteate(1-) [cytosol] + ADP [cytosol] + proton [cytosol] + hydrogenphosphate [cytosol]
   Genes: IC7_RS26555 and IC7_RS26545 and IC7_RS26550

115. L-leucine transport via ABC system
   ATP [cytosol] + Water [cytosol] + L-leucine [extracellular space] → ADP [cytosol] + proton [cytosol] + L-leucine [cytosol] + hydrogenphosphate [cytosol]
   Genes: 1053167.3.1794_22.peg or 1053167.3.1795_25.peg or 1053167.3.1796_24.peg or 1053167.3.1797_23.peg or 1053167.3.1798_26.peg

116. L-leucine reversible transport via proton symport
   proton [extracellular space] + L-leucine [extracellular space] ⇌ proton [cytosol] + L-leucine [cytosol]
   Genes: IC7_RS15520 or IC7_RS16230 or IC7_RS30075 or IC7_RS21300 or IC7_RS21985 or IC7_RS07885 or IC7_RS19380

117. Transport of L-Leucine via Sodium Symport
   L-leucine [extracellular space] + Sodium [extracellular space] → L-leucine [cytosol] + Sodium [cytosol]
   Genes: 1053167.3.1377_27.peg or 1053167.3.1775_27.peg or 1053167.3.1913_27.peg or 1053167.3.3608_27.peg or 1053167.3.5288_27.peg or 1053167.3.613_27.peg or 1053167.3.735_27.peg

118. L-lysine transport out via proton antiport (cytoplasm to extracellular)
   proton [extracellular space] + L-lysine [cytosol] → proton [cytosol] + L-lysine [extracellular space]
   Genes: IC7_RS17160 or IC7_RS20180 or IC7_RS24350 or IC7_RS21680 or IC7_RS28015

119. L-Lactate Reversible Transport via Proton Symport
   proton [extracellular space] + L-lactate [extracellular space] ⇌ proton [cytosol] + L-lactate [cytosol]
   Genes: WP_001099315.1 or IC7_RS15115 or IC7_RS11130 or IC7_RS18310 or WP_000109128.1

120. maltohexaose transport via ABC system
   ATP [cytosol] + Water [cytosol] + Maltohexaose [extracellular space] → ADP [cytosol] + proton [cytosol] + Maltohexaose [cytosol] + hydrogenphosphate [cytosol]
   Genes: IC7_RS05270 or IC7_RS05265 or IC7_RS05290 or IC7_RS05275

121. Maltotriose transport via ABC system, EC 3.6.3
   ATP [cytosol] + Water [cytosol] + maltotriose [extracellular space] → ADP [cytosol] + proton [cytosol] + maltotriose [cytosol] + hydrogenphosphate [cytosol]
   Genes: IC7_RS05265 and IC7_RS05290 and IC7_RS05270 and IC7_RS05275

122. maltose transport via ABC system, EC 3.6.3.19
   ATP [cytosol] + Water [cytosol] + Maltose [extracellular space] → ADP [cytosol] + proton [cytosol] + Maltose [cytosol] + hydrogenphosphate [cytosol]
   Genes: IC7_RS05290 or IC7_RS27010 or (IC7_RS05270 and IC7_RS05265 and IC7_RS05275)

123. maltose transport via PEP:Pyr PTS
   Maltose [extracellular space] + Phosphoenolpyruvate [cytosol] → Maltose 6-phosphate [cytosol] + Pyruvate [cytosol]
   Genes: unknown gene and IC7_RS14175 and IC7_RS14175 and IC7_RS05455

124. D-mannose transport via PEP:Pyr PTS
   D-Mannose [extracellular space] + Phosphoenolpyruvate [cytosol] → D-Mannose 6-phosphate [cytosol] + Pyruvate [cytosol]
   Genes: unknown genes and IC7_RS05455 and unknown gene

125. Methanol Diffusion
   methanol [extracellular space] ⇌ methanol [cytosol]

126. L-methionyl-L-alanine transport via ABC system
   ATP [cytosol] + Water [cytosol] + L-methionyl-L-alanine [extracellular space] → ADP [cytosol] + proton [cytosol] + L-methionyl-L-alanine [cytosol] + hydrogenphosphate [cytosol]
   Genes: (IC7_RS13340 or IC7_RS16765 or IC7_RS18020 or IC7_RS13170) or (IC7_RS16220 or IC7_RS13330 or IC7_RS16755 or IC7_RS24035 or IC7_RS13160 or IC7_RS23155 or IC7_RS18010) or (IC7_RS16760 or IC7_RS18015 or IC7_RS13165 or IC7_RS13335 or IC7_RS15380) or (IC7_RS13190 or IC7_RS13175 or IC7_RS16745 or IC7_RS02830 or IC7_RS26375 or IC7_RS13320 or IC7_RS15360 or IC7_RS02840 or IC7_RS18000 or IC7_RS26190 or IC7_RS29205 or IC7_RS02835 or IC7_RS18030 or IC7_RS21880 or IC7_RS13315 or IC7_RS21125 or IC7_RS16405 or IC7_RS13185)

127. D-methionine transport via ABC system
   ATP [cytosol] + Water [cytosol] + D-Methionine [extracellular space] → ADP [cytosol] + proton [cytosol] + D-Methionine [cytosol] + hydrogenphosphate [cytosol]
   Genes: (IC7_RS10130 or IC7_RS13850 or IC7_RS13100) and unknown gene and (WP_016079166.1 or WP_000722401.1 or IC7_RS10125 or IC7_RS13855 or WP_000735084.1 or IC7_RS10120 or IC7_RS13110)

128. L-methionine S-oxide transport via ABC system
   ATP [cytosol] + Water [cytosol] + L-Methionine Sulfoxide [extracellular space] → ADP [cytosol] + proton [cytosol] + L-Methionine Sulfoxide [cytosol] + hydrogenphosphate [cytosol]
   Genes: (IC7_RS13100 or IC7_RS13850 or IC7_RS10130) and unknown gene and (IC7_RS10120 or WP_000735084.1 or IC7_RS13110 or IC7_RS10125 or WP_000722401.1 or WP_016079166.1 or IC7_RS13855)

129. L-methionine R-oxide transport via ABC system
   ATP [cytosol] + Water [cytosol] + L-methionine-R-sulfoxide [extracellular space] → ADP [cytosol] + proton [cytosol] + L-methionine-R-sulfoxide [cytosol] + hydrogenphosphate [cytosol]
   Genes: (IC7_RS13100 or IC7_RS13850 or IC7_RS10130) and unknown gene and (WP_016079166.1 or WP_000722401.1 or IC7_RS10125 or IC7_RS13855 or WP_000735084.1 or IC7_RS10120 or IC7_RS13110)

130. L-methionine transport via ABC system
   ATP [cytosol] + Water [cytosol] + L-methionine [extracellular space] → ADP [cytosol] + proton [cytosol] + L-methionine [cytosol] + hydrogenphosphate [cytosol]
   Genes: 1053167.3.156_24.peg or 1053167.3.157_23.peg or 1053167.3.158_25.peg or 1053167.3.2632_28.peg or 1053167.3.2633_27.peg or 1053167.3.2634_26.peg or 1053167.3.288_23.peg or 1053167.3.289_24.peg or 1053167.3.290_25.peg or 1053167.3.5720_25.peg or 1053167.3.5721_25.peg or 1053167.3.5722_24.peg or 1053167.3.5723_23.peg

131. L-methionine reversible transport via proton symport
   proton [extracellular space] + L-methionine [extracellular space] ⇌ proton [cytosol] + L-methionine [cytosol]
   Genes: 1053167.3.1370.peg

132. Menaquinone Secretion/ Uptake (Menaquinone 8)
   Menaquinone 8 [cytosol] ⇌ Menaquinone 8 [extracellular space]

133. mannitol transport via PEP:Pyr PTS
   D-Mannitol [extracellular space] + Phosphoenolpyruvate [cytosol] → D-Mannitol 1-phosphate [cytosol] + Pyruvate [cytosol]
   Genes: unknown genes and IC7_RS05455 and unknown gene

134. manganese transport in via proton symport
   proton [extracellular space] + Mn2+ [extracellular space] → proton [cytosol] + Mn2+ [cytosol]
   Genes: IC7_RS21160

135. molybdate transport via ABC system, EC 3.6.3.29
   ATP [cytosol] + Water [cytosol] + Molybdate [extracellular space] → ADP [cytosol] + proton [cytosol] + Molybdate [cytosol] + hydrogenphosphate [cytosol]
   Genes: IC7_RS13225

136. MOPS transport via ABC system
   ATP [cytosol] + Water [cytosol] + 3-(n-Morpholino)Propanesulfonic Acid [extracellular space] → ADP [cytosol] + proton [cytosol] + 3-(n-Morpholino)Propanesulfonic Acid [cytosol] + hydrogenphosphate [cytosol]
   Genes: IC7_RS26555 and IC7_RS26545 and IC7_RS26550

137. Menaquinone 7 secretion
   Menaquinone 7 [cytosol] → Menaquinone 7 [extracellular space]

138. methanesulfonate transport via ABC system (periplasm)
   ATP [cytosol] + Water [cytosol] + methanesulfonate [extracellular space] → ADP [cytosol] + proton [cytosol] + methanesulfonate [cytosol] + hydrogenphosphate [cytosol]
   Genes: IC7_RS26550 and IC7_RS26555 and IC7_RS26545

139. Uptake of Nicotinic Acid
   Nicotinate [extracellular space] → Nicotinate [cytosol]
   Genes: 1053167.3.6157.peg

140. Sodium Proton Antiporter (H:Na Is 1:1)
   proton [extracellular space] + Sodium [cytosol] ⇌ proton [cytosol] + Sodium [extracellular space]
   Genes: IC7_RS08875 or (IC7_RS16295 or IC7_RS10385) or IC7_RS15565 or (IC7_RS15565 and (WP_000843984.1 or WP_000711530.1 or WP_000253738.1 or IC7_RS13985))

141. Transport of Ammonium ion, EC 3.2.1.18
   Ammonium [extracellular space] ⇌ Ammonium [cytosol]

142. nickel transport via ABC system, EC 3.6.3.24
   ATP [cytosol] + Water [cytosol] + nickel [extracellular space] → ADP [cytosol] + proton [cytosol] + nickel [cytosol] + hydrogenphosphate [cytosol]
   Genes: IC7_RS03085

143. NMN permease
   NMN [extracellular space] → NMN [cytosol]
   Genes: 1053167.3.177_8.peg

144. nitrate transport in via proton symport
   proton [extracellular space] + Nitrate [extracellular space] → proton [cytosol] + Nitrate [cytosol]
   Genes: IC7_RS22425

145. nitrate transport in via nitrite antiport
   Nitrite [cytosol] + Nitrate [extracellular space] → Nitrite [extracellular space] + Nitrate [cytosol]
   Genes: 1053167.3.2006_9.peg

146. O2 transport in via diffusion
   O2 [extracellular space] → O2 [cytosol]

147. Orotate Transporter
   proton [extracellular space] + Orotate [extracellular space] → proton [cytosol] + Orotate [cytosol]

148. Oxalate secretion by diffusion
   oxalate(2-) [cytosol] → oxalate(2-) [extracellular space]

149. Lead (Pb+2) ABC transporter
   ATP [cytosol] + Water [cytosol] + Lead [cytosol] → ADP [cytosol] + proton [cytosol] + Lead [extracellular space] + hydrogenphosphate [cytosol]
   Genes: IC7_RS14365 or IC7_RS03780

150. pimelate transport via diffusion, reversible
   Pimelate [extracellular space] ⇌ Pimelate [cytosol]

151. phosphate transport via ABC system, EC 3.6.3.27
   ATP [cytosol] + Water [cytosol] + hydrogenphosphate [extracellular space] → ADP [cytosol] + proton [cytosol] + 2 hydrogenphosphate [cytosol]
   Genes: (IC7_RS06585 or IC7_RS15650) and (IC7_RS15655 or IC7_RS06580) and (IC7_RS06590 or IC7_RS15645) and IC7_RS06575

152. PIt6b irreversible
   proton [extracellular space] + hydrogenphosphate [extracellular space] → proton [cytosol] + hydrogenphosphate [cytosol]
   Genes: IC7_RS19435

153. PIt7ir
   3 Sodium [extracellular space] + hydrogenphosphate [extracellular space] → 3 Sodium [cytosol] + hydrogenphosphate [cytosol]
   Genes: IC7_RS16115

154. Pantothenate sodium symporter
   Sodium [extracellular space] + (R)-Pantothenate [extracellular space] → Sodium [cytosol] + (R)-Pantothenate [cytosol]
   Genes: 1053167.3.1155_1.peg or 1053167.3.4241_1.peg

155. Diphosphate export via proton symport
   proton [cytosol] + Diphosphate [cytosol] → proton [extracellular space] + Diphosphate [extracellular space]
   Genes: IC7_RS19435

156. Transport of Proline via Pat4
   L-proline [extracellular space] ⇌ L-proline [cytosol]
   Genes: IC7_RS27140

157. L proline transport in via proton symport
   proton [extracellular space] + L-proline [extracellular space] → proton [cytosol] + L-proline [cytosol]
   Genes: IC7_RS27140

158. Na+/Proline-L Symporter
   Sodium [extracellular space] + L-proline [extracellular space] → Sodium [cytosol] + L-proline [cytosol]
   Genes: IC7_RS18260 or WP_016079174.1

159. Putrescine-ABC transport, EC 3.6.3.31
   ATP [cytosol] + Water [cytosol] + Putrescine [extracellular space] → ADP [cytosol] + proton [cytosol] + hydrogenphosphate [cytosol] + Putrescine [cytosol]
   Genes: unknown gene and IC7_RS18580 and IC7_RS18590 and unknown genes and IC7_RS18585 and IC7_RS18575

160. riboflavin transport in via proton symport reversible
   proton [extracellular space] + Riboflavin [extracellular space] ⇌ proton [cytosol] + Riboflavin [cytosol]
   Genes: IC7_RS19575

161. Riboflavin Transport (ATP Dependent)
   ATP [cytosol] + Water [cytosol] + Riboflavin [extracellular space] → ADP [cytosol] + proton [cytosol] + hydrogenphosphate [cytosol] + Riboflavin [cytosol]
   Genes: 1053167.3.1416.peg

162. salicin transport via PEP:Pyr PTS
   Phosphoenolpyruvate [cytosol] + Salicin [extracellular space] → Pyruvate [cytosol] + Salicin 6-phosphate [cytosol]
   Genes: (IC7_RS04000 or IC7_RS30055) and IC7_RS05455 and (IC7_RS04000 or IC7_RS30055) and (IC7_RS04000 or IC7_RS30055) and unknown gene

163. D sorbitol transport via PEPPyr PTS
   Phosphoenolpyruvate [cytosol] + D-glucitol [extracellular space] → Pyruvate [cytosol] + D-Sorbitol 6-phosphate [cytosol]
   Genes: unknown genes and IC7_RS05455 and unknown gene

164. sulfate transport in via proton symport
   proton [extracellular space] + sulfate [extracellular space] ⇌ proton [cytosol] + sulfate [cytosol]
   Genes: IC7_RS15345 or IC7_RS16585

165. spermidine transport via ABC system, EC 3.6.3.31
   ATP [cytosol] + Water [cytosol] + Spermidine [extracellular space] → ADP [cytosol] + proton [cytosol] + hydrogenphosphate [cytosol] + Spermidine [cytosol]
   Genes: unknown gene and IC7_RS18580 and IC7_RS18590 and unknown genes and IC7_RS18585 and IC7_RS18575

166. succinate transport via proton symport
   proton [extracellular space] + Succinate [extracellular space] ⇌ proton [cytosol] + Succinate [cytosol]

167. sucrose transport via PEP:Pyr PTS, EC 2.7.1.69
   Phosphoenolpyruvate [cytosol] + Sucrose [extracellular space] → Pyruvate [cytosol] + Sucrose 6-phosphate [cytosol]
   Genes: unknown genes and IC7_RS05455

168. sulfoacetate transport via ABC system
   ATP [cytosol] + Water [cytosol] + sulfoacetate [extracellular space] → ADP [cytosol] + proton [cytosol] + hydrogenphosphate [cytosol] + sulfoacetate [cytosol]
   Genes: IC7_RS26545 and IC7_RS26555 and IC7_RS26550

169. sulfate transport via ABC system, EC 3.6.3.25
   ATP [cytosol] + Water [cytosol] + sulfate [extracellular space] → ADP [cytosol] + proton [cytosol] + hydrogenphosphate [cytosol] + sulfate [cytosol]
   Genes: IC7_RS17625 and IC7_RS17630 and IC7_RS17620 and IC7_RS17635

170. taurine transport via ABC system, EC 3.6.3.36
   ATP [cytosol] + Water [cytosol] + Taurine [extracellular space] → ADP [cytosol] + proton [cytosol] + hydrogenphosphate [cytosol] + Taurine [cytosol]
   Genes: IC7_RS26550 and IC7_RS26545 and IC7_RS26555

171. thiamine transport via ABC system
   ATP [cytosol] + Water [cytosol] + Thiamin [extracellular space] → ADP [cytosol] + proton [cytosol] + hydrogenphosphate [cytosol] + Thiamin [cytosol]
   Genes: 1053167.3.365_24.peg or 1053167.3.366_23.peg or 1053167.3.367_25.peg or 1053167.3.5531_25.peg or 1053167.3.651_25.peg or 1053167.3.652_24.peg or 1053167.3.653_23.peg

172. L-threonine reversible transport via proton symport
   proton [extracellular space] + L-threonine [extracellular space] ⇌ proton [cytosol] + L-threonine [cytosol]

173. trehalose transport via PEP:Pyr PTS, EC 2.7.1.69
   Phosphoenolpyruvate [cytosol] + Trehalose [extracellular space] → Pyruvate [cytosol] + alpha,alpha-Trehalose 6-phosphate [cytosol]
   Genes: IC7_RS05455 and IC7_RS15215 and unknown gene and IC7_RS15215

174. thiosulfate transport via ABC system, EC 3.6.3.25
   ATP [cytosol] + Water [cytosol] + thiosulfate(2-) [extracellular space] → ADP [cytosol] + proton [cytosol] + hydrogenphosphate [cytosol] + thiosulfate(2-) [cytosol]
   Genes: IC7_RS17620 or IC7_RS17635

175. uracil transport in via proton symport
   proton [extracellular space] + uracil [extracellular space] → proton [cytosol] + uracil [cytosol]
   Genes: IC7_RS04655

176. Urea Transport via Facilitate Diffusion
   Urea [extracellular space] ⇌ Urea [cytosol]
   Genes: IC7_RS03090

177. L-valine transport via ABC system
   ATP [cytosol] + Water [cytosol] + L-valine [extracellular space] → ADP [cytosol] + proton [cytosol] + hydrogenphosphate [cytosol] + L-valine [cytosol]
   Genes: 1053167.3.1794_22.peg or 1053167.3.1795_25.peg or 1053167.3.1796_24.peg or 1053167.3.1797_23.peg or 1053167.3.1798_26.peg

178. L-valine reversible transport via proton symport
   proton [extracellular space] + L-valine [extracellular space] ⇌ proton [cytosol] + L-valine [cytosol]
   Genes: IC7_RS30075 or IC7_RS16230 or IC7_RS15520 or IC7_RS21985 or IC7_RS21300 or IC7_RS19380 or IC7_RS07885

179. L-Valine Transport in via Sodium Symport
   Sodium [extracellular space] + L-valine [extracellular space] → Sodium [cytosol] + L-valine [cytosol]
   Genes: 1053167.3.1377_27.peg or 1053167.3.1775_27.peg or 1053167.3.1913_27.peg or 1053167.3.3608_27.peg or 1053167.3.5288_27.peg or 1053167.3.613_27.peg or 1053167.3.735_27.peg

180. xanthine transport in via proton symport
   proton [extracellular space] + Xanthine [extracellular space] → proton [cytosol] + Xanthine [cytosol]
   Genes: 1053167.3.1504.peg or 1053167.3.5818.peg or 1053167.3.6133.peg

181. Major Facilitator (Mfs) Tcdb:2.A.18.6.3
   L-glutamate [extracellular space] + Sodium [extracellular space] → L-glutamate [cytosol] + Sodium [cytosol]
   Genes: IC7_RS19125 or IC7_RS11075

182. Major Facilitator(MFS) TCDB:2.A.1.14.6
   Chloride [extracellular space] ⇌ Chloride [cytosol]
   Genes: IC7_RS12180 or WP_000182459.1

183. Major Facilitator (Mfs) Tcdb:2.A.18.8.1
   proton [extracellular space] + L-serine [extracellular space] → proton [cytosol] + L-serine [cytosol]
   Genes: IC7_RS15535 or (IC7_RS30540 or IC7_RS02080)

184. Major Facilitator (Mfs) Tcdb:2.A.1.44.1
   L-serine [extracellular space] ⇌ L-serine [cytosol]
   Genes: 1053167.3.3712_12.peg or 1053167.3.4106_11.peg

185. 7-Aminoclonazepam transport, reversible, hypothetical reaction
   7-Aminoclonazepam [extracellular space] ⇌ 7-Aminoclonazepam [cytosol]

186. 7-Amino Nitrozepam transport, reversible, hypothetical reaction
   7-Amino Nitrozepam [extracellular space] ⇌ 7-Amino Nitrozepam [cytosol]

187. Chloramphenicol transport, reversible, hypothetical reaction
   Chloramphenicol [extracellular space] ⇌ Chloramphenicol [cytosol]

188. Clonazepam transport, reversible, hypothetical reaction
   Clonazepam [extracellular space] ⇌ Clonazepam [cytosol]

189. Nitrosochloramphenicol transport, reversible, hypothetical reaction
   Nitrosochloramphenicol [extracellular space] ⇌ Nitrosochloramphenicol [cytosol]

190. Nitrazepam transport, reversible, hypothetical reaction
   Nitrazepam, Benzalin, Neozepam [extracellular space] ⇌ Nitrazepam, Benzalin, Neozepam [cytosol]

191. Copper transport via ABC system, EC 3.6.3.4
   ATP [cytosol] + Cu2+ [extracellular space] + Water [cytosol] → ADP [cytosol] + Cu2+ [cytosol] + proton [cytosol] + hydrogenphosphate [cytosol]
   Genes: IC7_RS14365 or IC7_RS03780

192. Copper export via ATPase, EC 3.6.3, 3.6.3.4
   ATP [cytosol] + Cu2+ [cytosol] + Water [cytosol] → ADP [cytosol] + Cu2+ [extracellular space] + proton [cytosol] + hydrogenphosphate [cytosol]
   Genes: IC7_RS14365 or IC7_RS03780

193. magnesium transport via ABC system, EC 3.6.3.2
   ATP [cytosol] + Water [cytosol] + magnesium [extracellular space] → ADP [cytosol] + proton [cytosol] + magnesium [cytosol] + hydrogenphosphate [cytosol]

194. magnesium transport in/out via permease (no H+)
   magnesium [cytosol] ⇌ magnesium [extracellular space]
   Genes: (WP_000967616.1 or WP_000417877.1 or WP_000932386.1 or WP_000735195.1) or (WP_002094422.1 or IC7_RS05640 or IC7_RS21925)

195. D-ribose transport out via ABC system
   ATP [cytosol] + Water [cytosol] + D-ribose [cytosol] → ADP [cytosol] + proton [cytosol] + hydrogenphosphate [cytosol] + D-ribose [extracellular space]
   Genes: IC7_RS15410 and (IC7_RS15945 or IC7_RS15420) and IC7_RS15425 and (IC7_RS15415 or IC7_RS15950)

196. D-ribose transport via ABC system, EC 3.6.3.17
   ATP [cytosol] + Water [cytosol] + D-ribose [extracellular space] → ADP [cytosol] + proton [cytosol] + hydrogenphosphate [cytosol] + D-ribose [cytosol]
   Genes: (IC7_RS15950 or IC7_RS15415) and IC7_RS15410 and (IC7_RS15420 or IC7_RS15945) and IC7_RS15425

Subsystem: Transport, extracellular